Pantothenate and CoA biosynthesis - Xanthomonas citri pv. citri MN11
KEGG pathway xcr00770
Organism: Xanthomonas citri pv. citri MN11 (Prokaryotes > Bacteria > other Gammaproteobacteria > Xanthomonas)
The steps and any description are KEGG's general ones. This genome's genes are matched to them by orthology.
Class: Metabolism > Metabolism of cofactors and vitamins

## Pantothenate biosynthesis, valine/L-aspartate => pantothenate (module M00119, complete in this genome)
Step 1: L-Valine <=> 3-Methyl-2-oxobutanoic acid. L-Valine + 2-Oxoglutarate <=> 3-Methyl-2-oxobutanoic acid + L-Glutamate (R01214, EC 2.6.1.42). Catalysed by branched-chain amino acid aminotransferase: J163_01049.
Step 2: 3-Methyl-2-oxobutanoic acid => 2-Dehydropantoate. 5,10-Methylenetetrahydrofolate + 3-Methyl-2-oxobutanoic acid + H2O <=> Tetrahydrofolate + 2-Dehydropantoate (R01226, EC 2.1.2.11). Catalysed by 3-methyl-2-oxobutanoate hydroxymethyltransferase: J163_01930.
Step 3: 2-Dehydropantoate <=> (R)-Pantoate. (R)-Pantoate + NADP+ <=> 2-Dehydropantoate + NADPH + H+ (R02472, EC 1.1.1.169). Catalysed by 2-dehydropantoate 2-reductase: J163_04195.
Step 4: New starting compound: L-Aspartate => beta-Alanine. L-Aspartate <=> beta-Alanine + CO2 (R00489, EC 4.1.1.11). Catalysed by aspartate 1-decarboxylase: J163_01932.
Step 5: (R)-Pantoate + beta-Alanine => Pantothenate. ATP + (R)-Pantoate + beta-Alanine <=> AMP + Diphosphate + Pantothenate (R02473, EC 6.3.2.1). Catalysed by pantoate--beta-alanine ligase: J163_01931.

## Coenzyme A biosynthesis, pantothenate => CoA (module M00120, complete in this genome)
Step 1: Pantothenate => D-4'-Phosphopantothenate. ATP + Pantothenate <=> ADP + D-4'-Phosphopantothenate (R03018, EC 2.7.1.33). Catalysed by type III pantothenate kinase: J163_04145.
Step 2: D-4'-Phosphopantothenate => (R)-4'-Phosphopantothenoyl-L-cysteine. CTP + D-4'-Phosphopantothenate + L-Cysteine <=> CMP + Diphosphate + (R)-4'-Phosphopantothenoyl-L-cysteine (R04231, EC 6.3.2.5). Catalysed by phosphopantothenoylcysteine decarboxylase / phosphopantothenate---cysteine ligase: J163_04065.
Step 3: (R)-4'-Phosphopantothenoyl-L-cysteine => Pantetheine 4'-phosphate. (R)-4'-Phosphopantothenoyl-L-cysteine <=> Pantetheine 4'-phosphate + CO2 (R03269, EC 4.1.1.36). Catalysed by phosphopantothenoylcysteine decarboxylase / phosphopantothenate---cysteine ligase: J163_04065.
Step 4: Pantetheine 4'-phosphate <=> Dephospho-CoA. ATP + Pantetheine 4'-phosphate <=> Diphosphate + Dephospho-CoA (R03035, EC 2.7.7.3). Catalysed by pantetheine-phosphate adenylyltransferase: J163_02688.
Step 5: Dephospho-CoA => CoA. ATP + Dephospho-CoA <=> ADP + CoA (R00130, EC 2.7.1.24). Catalysed by dephospho-CoA kinase: J163_03408.

## Further reactions
- 3-Aminopropanal => beta-Alanine. 3-Aminopropanal + NAD+ + H2O <=> beta-Alanine + NADH + H+ (R00904, EC 1.2.1.3). Catalysed by aldehyde dehydrogenase (NAD+): J163_04370, J163_01005.
- Pantetheine 4'-phosphate <=> Dephospho-CoA. Dephospho-CoA + H2O <=> Pantetheine 4'-phosphate + AMP (R03036, EC 3.6.1.9). Catalysed by nucleoside triphosphate diphosphatase: J163_03226.
- CoA + Apo-[acyl-carrier protein] => Acyl-carrier protein + Adenosine 3',5'-bisphosphate. CoA + Apo-[acyl-carrier protein] <=> Adenosine 3',5'-bisphosphate + Acyl-carrier protein (R01625, EC 2.7.8.-). Catalysed by 4'-phosphopantetheinyl transferase: J163_04297.
- Pyruvate => (S)-2-Acetolactate. (S)-2-Acetolactate + CO2 <=> 2 Pyruvate (R00226, EC 2.2.1.6). Catalysed by acetolactate synthase I/II/III large subunit: J163_03612; acetolactate synthase II small subunit: J163_03613.
- (S)-2-Acetolactate => (R)-2,3-Dihydroxy-3-methylbutanoate. (R)-2,3-Dihydroxy-3-methylbutanoate + NADP+ <=> (S)-2-Acetolactate + NADPH + H+ (R04439, EC 1.1.1.86). Catalysed by ketol-acid reductoisomerase: J163_03611.
- (R)-2,3-Dihydroxy-3-methylbutanoate => 3-Methyl-2-oxobutanoic acid. (R)-2,3-Dihydroxy-3-methylbutanoate <=> 3-Methyl-2-oxobutanoic acid + H2O (R04441, EC 4.2.1.9). Catalysed by dihydroxy-acid dehydratase: J163_00462.
- Pantetheine => Pantetheine 4'-phosphate. ATP + Pantetheine <=> ADP + Pantetheine 4'-phosphate (R02971, EC 2.7.1.33). Catalysed by type III pantothenate kinase: J163_04145.
- N-((R)-Pantothenoyl)-L-cysteine => (R)-4'-Phosphopantothenoyl-L-cysteine. ATP + N-((R)-Pantothenoyl)-L-cysteine <=> ADP + (R)-4'-Phosphopantothenoyl-L-cysteine (R04391, EC 2.7.1.33). Catalysed by type III pantothenate kinase: J163_04145.

## Modules complete in this genome
- Valine/isoleucine biosynthesis, pyruvate => valine / 2-oxobutanoate => isoleucine (M00019)
- Pantothenate biosynthesis, valine/L-aspartate => pantothenate (M00119)
- Coenzyme A biosynthesis, pantothenate => CoA (M00120)
